One subsystem of SRR9220524.asm1 (Gibbons-Lab/2021_microbiome_course_data), a genome-scale metabolic model of an organism or community that the file does not name: 11 reactions and 14 genes.
The model file names no subsystems; reactions are grouped by the subsystem or pathway that their identifiers have in BiGG, VMH, KEGG or MetaCyc, so a group may be only a fragment of its pathway.

- L-Arginine [extracellular space] + ATP [cytosol] + H2O [cytosol] => ADP [cytosol] + L-Arginine [cytosol] + H+ [cytosol] + Phosphate [cytosol]. L-arginine transport via ABC system (EC 3.6.3.21), encoded by k141_17_17 or k141_20_32 or k141_24_11 or k141_39_83 or k141_39_84 or (k141_20_31 and k141_20_32 and k141_20_33) or (k141_20_32 and k141_24_11 and k141_31_8). Rhea 29879, 29880; MetaNetX MNXR95952.
- L-Asparagine [extracellular space] + ATP [cytosol] + H2O [cytosol] => ADP [cytosol] + L-Asparagine [cytosol] + H+ [cytosol] + Phosphate [cytosol]. L-asparagine transport via ABC system, encoded by k141_17_17 or k141_20_32 or k141_24_11 or k141_39_83 or k141_39_84. MetaNetX MNXR96065.
- ATP [cytosol] + Glycine [extracellular space] + H2O [cytosol] => ADP [cytosol] + Glycine [cytosol] + H+ [cytosol] + Phosphate [cytosol]. Glycine transport via ABC system, encoded by k141_17_17 or k141_20_32 or k141_24_11 or k141_39_83 or k141_39_84. MetaNetX MNXR100367.
- ATP [cytosol] + H2O [cytosol] + L-Lysine [extracellular space] => ADP [cytosol] + H+ [cytosol] + L-Lysine [cytosol] + Phosphate [cytosol]. L-lysine transport via ABC system (EC 3.6.3.21), encoded by k141_17_17 or k141_20_32 or k141_24_11 or k141_39_82 or k141_39_83 or k141_39_84. Rhea 29887, 29888; MetaNetX MNXR101265.
- ATP [cytosol] + H2O [cytosol] + Sodium [extracellular space] => ADP [cytosol] + H+ [cytosol] + Sodium [cytosol] + Phosphate [cytosol]. NAabc, encoded by k141_43_130 or k141_60_16.
- ATP [cytosol] + H2O [cytosol] + Nitrate [extracellular space] => ADP [cytosol] + H+ [cytosol] + Nitrate [cytosol] + Phosphate [cytosol]. NO3abc, encoded by k141_10_236.
- ATP [cytosol] + H2O [cytosol] + L-Phenylalanine [extracellular space] => ADP [cytosol] + H+ [cytosol] + L-Phenylalanine [cytosol] + Phosphate [cytosol]. PHEabc, encoded by k141_17_17 or k141_20_32 or k141_24_11 or k141_39_83 or k141_39_84.
- ATP [cytosol] + H2O [cytosol] + L-Serine [extracellular space] => ADP [cytosol] + H+ [cytosol] + Phosphate [cytosol] + L-Serine [cytosol]. L-serine transport via ABC system, encoded by k141_17_17 or k141_20_32 or k141_24_11 or k141_39_83 or k141_39_84. MetaNetX MNXR104351.
- ATP [cytosol] + H2O [cytosol] + L-Threonine [extracellular space] => ADP [cytosol] + H+ [cytosol] + Phosphate [cytosol] + L-Threonine [cytosol]. L-threonine transport via ABC system, encoded by k141_17_17 or k141_20_32 or k141_24_11 or k141_39_83 or k141_39_84 or (k141_11_117 and k141_7_94). MetaNetX MNXR104849.
- ATP [cytosol] + H2O [cytosol] + L-Tryptophan [extracellular space] => ADP [cytosol] + H+ [cytosol] + Phosphate [cytosol] + L-Tryptophan [cytosol]. TRPabc, encoded by k141_17_17 or k141_20_32 or k141_24_11 or k141_39_83 or k141_39_84.
- ATP [cytosol] + H2O [cytosol] + L-Tyrosine [extracellular space] => ADP [cytosol] + H+ [cytosol] + Phosphate [cytosol] + L-Tyrosine [cytosol]. TYRabc, encoded by k141_17_17 or k141_20_32 or k141_24_11 or k141_39_83 or k141_39_84.

Subsystem: ATP-driven transport